Reactions with no subsystem in Ligilactobacillus salivarius (part 2 of 2)
Subsystem of Lactobacillus salivarius strain KLW004 (Tjmoutinho/Lactobacillus), a genome-scale metabolic model of Ligilactobacillus salivarius. It holds 275 reactions and 215 genes.

- NAD + D-mannitol-1-phosphate <-> NADH + H+ + D-fructose-6-phosphate in the cytosol. D-Mannitol-1-phosphate:NAD+ 5-oxidoreductase (EC 1.1.1.17), encoded by 1624__SBML_DOT]SBML_DOT__peg_._748 or 1624__SBML_DOT]SBML_DOT__peg_._748.
- D-mannose-6-phosphate <-> D-fructose-6-phosphate in the cytosol. D-mannose-6-phosphate aldose-ketose-isomerase (EC 5.3.1.8), encoded by 1624__SBML_DOT]SBML_DOT__peg_._1528.
- D-glucose-6-phosphate <-> D-fructose-6-phosphate in the cytosol. D-glucose-6-phosphate aldose-ketose-isomerase (EC 5.3.1.9), encoded by 1624__SBML_DOT]SBML_DOT__peg_._557.
- H2O + GA1 <-> Galactose + GA2 in the cytosol. Gal-beta1->3GalNAc-beta1->4Gal-beta1->4Glc-beta1->1'Cer galactohydrolase (EC 3.2.1.23), encoded by 1624__SBML_DOT]SBML_DOT__peg_._1735.
- ATP + Nucleoside phosphate <-> ADP + NDP in the cytosol. ATP:nucleoside-phosphate phosphotransferase (EC 2.7.4.4), encoded by 1624__SBML_DOT]SBML_DOT__peg_._1410.
- 24 ATP + 24 D-Alanine + Myristoyllipoteichoic acid (n=24), linked, unsubstituted -> 24 PPi + 24 AMP + 50 H+ + Myristoyllipoteichoic acid (n=24), linked, D-alanine substituted in the cytosol. myristoyl-lipoteichoic acid synthesis (n=24), unlinked, D-alanine substituted, encoded by 1624__SBML_DOT]SBML_DOT__peg_._1118.
- L-Serine + Homocysteine <-> H2O + Cystathionine in the cytosol. L-Serine hydro-lyase (adding homocysteine) (EC 4.2.1.22), encoded by 1624__SBML_DOT]SBML_DOT__peg_._1655 or 1624__SBML_DOT]SBML_DOT__peg_._1655.
- ATP + 1,2-Diacyl-sn-glycerol ditetradec-7-enoyl <-> ADP + 1,2-ditetradec-7-enoyl-sn-glycerol 3-phosphate in the cytosol. diacylglycerol kinase (n-C14:1) (EC 2.7.1.107), encoded by 1624__SBML_DOT]SBML_DOT__peg_._1111.
- CTP + 1,2-ditetradec-7-enoyl-sn-glycerol 3-phosphate <-> PPi + H+ + CDP-1,2-ditetradec-7-enoylglycerol in the cytosol. CDP-diacylglycerol synthetase (n-C14:1) (EC 2.7.7.41), encoded by 1624__SBML_DOT]SBML_DOT__peg_._1039.
- H2S2O3 + O-Acetyl-L-serine + trdrd -> Acetate + H+ + Sulfite + L-Cysteine + trdox in the cytosol. O3-acetyl-L-serine:thiosulfate 2-amino-2-carboxyethyltransferase (reducing, L-cysteine-forming) (EC 2.5.1.47, 2.5.1.49), encoded by 1624__SBML_DOT]SBML_DOT__peg_._668.
- NADP + Thiomorpholine 3-carboxylate <-> NADPH + H+ + 3,4-Dehydrothiomorpholine-3-carboxylate in the cytosol. thiomorpholine-3-carboxylate:NADP+ 5,6-oxidoreductase (EC 1.5.1.25), encoded by 1624__SBML_DOT]SBML_DOT__peg_._2360 or 1624__SBML_DOT]SBML_DOT__peg_._2361.
- NAD + Thiomorpholine 3-carboxylate <-> NADH + H+ + 3,4-Dehydrothiomorpholine-3-carboxylate in the cytosol. thiomorpholine-3-carboxylate:NAD+ 5,6-oxidoreductase (EC 1.5.1.25), encoded by 1624__SBML_DOT]SBML_DOT__peg_._2360 or 1624__SBML_DOT]SBML_DOT__peg_._2361.
- UDP-glucose + glucosyl-inner core oligosaccharide lipid A <-> UDP + galactosyl-glucosyl-inner core oligosaccharide lipid A in the cytosol. galactosyltransferase I (LPS core synthesis), encoded by 1624__SBML_DOT]SBML_DOT__peg_._1551.
- NADH + H+ + 2-Demethylmenaquinone 8 -> NAD + 2-Demethylmenaquinol 8 in the cytosol. quinone reductase (EC 1.6.5.2, 1.6.5.3), encoded by 1624__SBML_DOT]SBML_DOT__peg_._1307 or 1624__SBML_DOT]SBML_DOT__peg_._1966 or 1624__SBML_DOT]SBML_DOT__peg_._263.
- CMP-N-acetylneuraminate + GD1a <-> CMP + H+ + GT1b in the cytosol. rxn03185 (EC 2.4.99.8), encoded by 1624__SBML_DOT]SBML_DOT__peg_._931.
- NAD + (R)-Mandelate <-> NADH + H+ + Benzoylformate in the cytosol. rxn02687 (EC 1.1.1.379, 1.2.1.-), encoded by 1624__SBML_DOT]SBML_DOT__peg_._1212.
- ATP + Volemulose <-> ADP + Sedoheptulose 1-phosphate in the cytosol. ATP:sedoheptulose 1-phosphotransferase (EC 2.7.1.3), encoded by 1624__SBML_DOT]SBML_DOT__peg_._1828.
- NADH + 2 H+ + Riboflavin <-> NAD + Reduced riboflavin in the cytosol. reduced-riboflavin:NAD+ oxidoreductase (EC 1.5.1.30, 1.5.1.41), encoded by 1624__SBML_DOT]SBML_DOT__peg_._928.
- H+ + ALCTT -> CO2 + ACTN in the cytosol. 2-Acetolactate carboxy-lyase (EC 4.1.1.5), encoded by 1624__SBML_DOT]SBML_DOT__peg_._90.
- NAD + TTP <-> NADP + H+ + dTDP in the cytosol. NAD kinase (dTTP) (EC 2.7.1.23), encoded by 1624__SBML_DOT]SBML_DOT__peg_._1845.
- H2O + gly-pro-L -> Glycine + L-Proline in the cytosol. methionyl aminopeptidase, encoded by 1624__SBML_DOT]SBML_DOT__peg_._1883 or 1624__SBML_DOT]SBML_DOT__peg_._1566.
- L-Lactate + Ubiquinone-8 -> Pyruvate + Ubiquinol-8 in the cytosol. lactate oxidation (EC 1.1.2.3), encoded by 1624__SBML_DOT]SBML_DOT__peg_._1360 or 1624__SBML_DOT]SBML_DOT__peg_._1451 or 1624__SBML_DOT]SBML_DOT__peg_._600.
- TPP + ALCTT <-> Pyruvate + 2-Hydroxyethyl-ThPP in the cytosol. 2-Acetolactate pyruvate-lyase (carboxylating) (EC 2.2.1.6), encoded by 1624__SBML_DOT]SBML_DOT__peg_._89.
- CO2 + Pyruvate + SHCHC -> 2-Oxoglutarate + H+ + Isochorismate in the cytosol. menaquinone biosynthesis protein-related (EC 2.5.1.64, 4.1.1.71, 4.1.3.-), no gene assigned.
- ATP + 1,2-Diisopentadecanoyl-sn-glycerol <-> ADP + 1,2-diisopentadecanoyl-sn-glycerol 3-phosphate in the cytosol. isopentadecanoyl-Diacylglycerol kinase (EC 2.7.1.107), encoded by 1624__SBML_DOT]SBML_DOT__peg_._1111.
- CTP + 1,2-diisopentadecanoyl-sn-glycerol 3-phosphate <-> PPi + H+ + CDP-1,2-diisopentadecanoylglycerol in the cytosol. isopentadecanoyl-phosphatidate cytidylyltransferase (EC 2.7.7.41), encoded by 1624__SBML_DOT]SBML_DOT__peg_._1039.
- H2O + H+ + Biuret <-> CO2 + NH3 + Urea in the cytosol. Biuret amidohydrolase (EC 3.5.1.84), encoded by 1624__SBML_DOT]SBML_DOT__peg_._1450 or 1624__SBML_DOT]SBML_DOT__peg_._186.
- ATP + 1,2-Diacyl-sn-glycerol dioctadec-11-enoyl <-> ADP + 1,2-dioctadec-11-enoyl-sn-glycerol 3-phosphate in the cytosol. diacylglycerol kinase (n-C18:1) (EC 2.7.1.107), encoded by 1624__SBML_DOT]SBML_DOT__peg_._1111.
- CTP + 1,2-dioctadec-11-enoyl-sn-glycerol 3-phosphate <-> PPi + H+ + CDP-1,2-dioctadec-11-enoylglycerol in the cytosol. CDP-diacylglycerol synthetase (n-C18:1) (EC 2.7.7.41), encoded by 1624__SBML_DOT]SBML_DOT__peg_._1039.
- ATP + 1,2-Diacyl-sn-glycerol dihexadecanoyl <-> ADP + 1,2-dihexadecanoyl-sn-glycerol 3-phosphate in the cytosol. diacylglycerol kinase (n-C16:0) (EC 2.7.1.107), encoded by 1624__SBML_DOT]SBML_DOT__peg_._1111.
- CTP + 1,2-dihexadecanoyl-sn-glycerol 3-phosphate <-> PPi + H+ + CDP-1,2-dihexadecanoylglycerol in the cytosol. CDP-diacylglycerol synthetase (n-C16:0) (EC 2.7.7.41), encoded by 1624__SBML_DOT]SBML_DOT__peg_._1039.
- 24 ATP + 24 D-Alanine + Isopentadecanoyllipoteichoic acid (n=24), linked, unsubstituted -> 24 PPi + 24 AMP + 48 H+ + Isopentadecanoyllipoteichoic acid (n=24), linked, D-alanine substituted in the cytosol. isopentadecanoyl-lipoteichoic acid synthesis (n=24), unlinked, D-alanine substituted, encoded by 1624__SBML_DOT]SBML_DOT__peg_._1118.
- NADH + H+ + 14-methyl-trans-pentadec-2-enoyl-ACP -> NAD + 14-methyl-pentadecanoyl-ACP in the cytosol. 14-methyl-trans-pentadec-2-enoyl-ACP:NAD+ oxidoreductase (A-specific) (EC 1.3.1.0), encoded by 1624__SBML_DOT]SBML_DOT__peg_._1058.
- ATP + NH3 + Undecaprenyl-diphospho-N-acetylmuramoyl-(N-acetylglucosamine)-L-alanyl-D-glutamyl-L-lysyl-D-alanyl-D-alanine -> ADP + Phosphate + H+ + Undecaprenyl-diphospho-N-acetylmuramoyl-(N-acetylglucosamine)-L-alanyl-D-glutaminyl-L-lysyl-D-alanyl-D-alanine in the cytosol. Undecaprenyl-diphospho-N-acetylmuramoyl-(N-acetylglucosamine)- (EC 6.3.1.2), encoded by 1624__SBML_DOT]SBML_DOT__peg_._952.
- NADH + H+ + 10-methyl-trans-undec-2-enoyl-ACP -> NAD + 10-methyl-undecanoyl-ACP in the cytosol. 10-methyl-trans-undec-2-enoyl-ACP:NAD+ oxidoreductase (A-specific) (EC 1.3.1.0), encoded by 1624__SBML_DOT]SBML_DOT__peg_._1058.
- Malonyl-acyl-carrierprotein- + 10-methyl-undecanoyl-ACP -> CO2 + ACP + 12-methyl-3-oxo-tridecanoyl-ACP in the cytosol. 10-methyl-undecanoyl-ACP:malonyl-[acyl-carrier-protein] C-acyltransferase (decarboxylating) (EC 2.3.1.0), encoded by (1624__SBML_DOT]SBML_DOT__peg_._1068 or 1624__SBML_DOT]SBML_DOT__peg_._990) and 1624__SBML_DOT]SBML_DOT__peg_._1064.
- NADH + H+ + 6-methyl-trans-hept-2-enoyl-ACP -> NAD + 6-methyl-heptanoyl-ACP in the cytosol. 6-methyl-trans-hept-2-enoyl-ACP:NAD+ oxidoreductase (A-specific) (EC 1.3.1.0), encoded by 1624__SBML_DOT]SBML_DOT__peg_._1058.
- Malonyl-acyl-carrierprotein- + 6-methyl-heptanoyl-ACP -> CO2 + ACP + 8-methyl-3-oxo-nonanoyl-ACP in the cytosol. 6-methyl-heptanoyl-ACP:malonyl-[acyl-carrier-protein] C-acyltransferase (decarboxylating) (EC 2.3.1.0), encoded by (1624__SBML_DOT]SBML_DOT__peg_._1068 or 1624__SBML_DOT]SBML_DOT__peg_._990) and 1624__SBML_DOT]SBML_DOT__peg_._1064.
- H+ + dATP + GMP <-> GDP + dADP in the cytosol. guanylate kinase (GMP:dATP), encoded by 1624__SBML_DOT]SBML_DOT__peg_._1410.
- NAD + 5beta-Cholestane-3alpha,7alpha,26-triol <-> NADH + H+ + 3alpha,7alpha-Dihydroxy-5beta-cholestan-26-al in the cytosol. rxn03282 (EC 1.1.1.1), encoded by 1624__SBML_DOT]SBML_DOT__peg_._136 or 1624__SBML_DOT]SBML_DOT__peg_._1944 or 1624__SBML_DOT]SBML_DOT__peg_._267 or 1624__SBML_DOT]SBML_DOT__peg_._663.
- -> RNA transcription in the cytosol. RNA transcription, encoded by 1624__SBML_DOT]SBML_DOT__peg_._1044 and 1624__SBML_DOT]SBML_DOT__peg_._1102 and 1624__SBML_DOT]SBML_DOT__peg_._1356 and 1624__SBML_DOT]SBML_DOT__peg_._1357 and 1624__SBML_DOT]SBML_DOT__peg_._1426 and 1624__SBML_DOT]SBML_DOT__peg_._1671 and 1624__SBML_DOT]SBML_DOT__peg_._1672 and 1624__SBML_DOT]SBML_DOT__peg_._1714 and 1624__SBML_DOT]SBML_DOT__peg_._2409.
- alpha-D-Hexose 1-phosphate <-> alpha-D-Hexose 6-phosphate in the cytosol. alpha-D-Hexose 1-phosphate 1,6-phosphomutase (EC 5.4.2.2), encoded by 1624__SBML_DOT]SBML_DOT__peg_._1871.
- Acetyl-CoA + Maltose -> CoA + Acetyl-maltose in the cytosol. Acetyl-CoA:maltose O-acetyltransferase (EC 2.3.1.79), encoded by 1624__SBML_DOT]SBML_DOT__peg_._1086.
- 24 ATP + 24 D-Alanine + Isotetradecanoyllipoteichoic acid (n=24), linked, unsubstituted -> 24 PPi + 24 AMP + 48 H+ + Isotetradecanoyllipoteichoic acid (n=24), linked, D-alanine substituted in the cytosol. isotetradecanoyl-lipoteichoic acid synthesis (n=24), unlinked, D-alanine substituted, encoded by 1624__SBML_DOT]SBML_DOT__peg_._1118.
- H2O + Ala-Leu -> L-Alanine + L-Leucine in the cytosol. aminopeptidase (EC 3.4.13.18), encoded by 1624__SBML_DOT]SBML_DOT__peg_._1883 or 1624__SBML_DOT]SBML_DOT__peg_._1566.
- NAD + Secondary alcohol <-> NADH + H+ + Ketone in the cytosol. Secondary_alcohol:NAD+ oxidoreductase (EC 1.1.1.1), encoded by 1624__SBML_DOT]SBML_DOT__peg_._136 or 1624__SBML_DOT]SBML_DOT__peg_._1944 or 1624__SBML_DOT]SBML_DOT__peg_._267 or 1624__SBML_DOT]SBML_DOT__peg_._663.
- -> Protein biosynthesis in the cytosol. Protein biosynthesis, encoded by (1624__SBML_DOT]SBML_DOT__peg_._1004 or 1624__SBML_DOT]SBML_DOT__peg_._942) and (1624__SBML_DOT]SBML_DOT__peg_._2396 or 1624__SBML_DOT]SBML_DOT__peg_._266) and 1624__SBML_DOT]SBML_DOT__peg_._1000 and 1624__SBML_DOT]SBML_DOT__peg_._1008 and 1624__SBML_DOT]SBML_DOT__peg_._1009 and 1624__SBML_DOT]SBML_DOT__peg_._1078 and 1624__SBML_DOT]SBML_DOT__peg_._1099 and 1624__SBML_DOT]SBML_DOT__peg_._1100 and 1624__SBML_DOT]SBML_DOT__peg_._1178 and 1624__SBML_DOT]SBML_DOT__peg_._1329 and 1624__SBML_DOT]SBML_DOT__peg_._1330 and 1624__SBML_DOT]SBML_DOT__peg_._1367 and 1624__SBML_DOT]SBML_DOT__peg_._1372 and 1624__SBML_DOT]SBML_DOT__peg_._1414 and 1624__SBML_DOT]SBML_DOT__peg_._1420 and 1624__SBML_DOT]SBML_DOT__peg_._1431 and 1624__SBML_DOT]SBML_DOT__peg_._1437 and 1624__SBML_DOT]SBML_DOT__peg_._1438 and 1624__SBML_DOT]SBML_DOT__peg_._1439 and 1624__SBML_DOT]SBML_DOT__peg_._1523 and 1624__SBML_DOT]SBML_DOT__peg_._1554 and 1624__SBML_DOT]SBML_DOT__peg_._1559 and 1624__SBML_DOT]SBML_DOT__peg_._1715 and 1624__SBML_DOT]SBML_DOT__peg_._1722 and 1624__SBML_DOT]SBML_DOT__peg_._1724 and 1624__SBML_DOT]SBML_DOT__peg_._2031 and 1624__SBML_DOT]SBML_DOT__peg_._2032 and 1624__SBML_DOT]SBML_DOT__peg_._2134 and 1624__SBML_DOT]SBML_DOT__peg_._2204 and 1624__SBML_DOT]SBML_DOT__peg_._2206 and 1624__SBML_DOT]SBML_DOT__peg_._2288 and 1624__SBML_DOT]SBML_DOT__peg_._2299 and 1624__SBML_DOT]SBML_DOT__peg_._2382 and 1624__SBML_DOT]SBML_DOT__peg_._2383 and 1624__SBML_DOT]SBML_DOT__peg_._2384 and 1624__SBML_DOT]SBML_DOT__peg_._2385 and 1624__SBML_DOT]SBML_DOT__peg_._2386 and 1624__SBML_DOT]SBML_DOT__peg_._2387 and 1624__SBML_DOT]SBML_DOT__peg_._2388 and 1624__SBML_DOT]SBML_DOT__peg_._2389 and 1624__SBML_DOT]SBML_DOT__peg_._2390 and 1624__SBML_DOT]SBML_DOT__peg_._2391 and 1624__SBML_DOT]SBML_DOT__peg_._2392 and 1624__SBML_DOT]SBML_DOT__peg_._2393 and 1624__SBML_DOT]SBML_DOT__peg_._2394 and 1624__SBML_DOT]SBML_DOT__peg_._2395 and 1624__SBML_DOT]SBML_DOT__peg_._2397 and 1624__SBML_DOT]SBML_DOT__peg_._2398 and 1624__SBML_DOT]SBML_DOT__peg_._2399 and 1624__SBML_DOT]SBML_DOT__peg_._2400 and 1624__SBML_DOT]SBML_DOT__peg_._2401 and 1624__SBML_DOT]SBML_DOT__peg_._2402 and 1624__SBML_DOT]SBML_DOT__peg_._2406 and 1624__SBML_DOT]SBML_DOT__peg_._2407 and 1624__SBML_DOT]SBML_DOT__peg_._2408 and 1624__SBML_DOT]SBML_DOT__peg_._2410 and 1624__SBML_DOT]SBML_DOT__peg_._2415 and 1624__SBML_DOT]SBML_DOT__peg_._2416 and 1624__SBML_DOT]SBML_DOT__peg_._2432 and 1624__SBML_DOT]SBML_DOT__peg_._332 and 1624__SBML_DOT]SBML_DOT__peg_._489 and 1624__SBML_DOT]SBML_DOT__peg_._490 and 1624__SBML_DOT]SBML_DOT__peg_._491 and 1624__SBML_DOT]SBML_DOT__peg_._649 and 1624__SBML_DOT]SBML_DOT__peg_._766 and 1624__SBML_DOT]SBML_DOT__peg_._768 and 1624__SBML_DOT]SBML_DOT__peg_._769 and 1624__SBML_DOT]SBML_DOT__peg_._779 and 1624__SBML_DOT]SBML_DOT__peg_._783 and 1624__SBML_DOT]SBML_DOT__peg_._873 and 1624__SBML_DOT]SBML_DOT__peg_._887 and 1624__SBML_DOT]SBML_DOT__peg_._888 and 1624__SBML_DOT]SBML_DOT__peg_._908 and 1624__SBML_DOT]SBML_DOT__peg_._92 and 1624__SBML_DOT]SBML_DOT__peg_._999.
- ATP + 1,2-Diisohexadecanoyl-sn-glycerol <-> ADP + 1,2-diisohexadecanoyl-sn-glycerol 3-phosphate in the cytosol. isohexadecanoyl-Diacylglycerol kinase (EC 2.7.1.107), encoded by 1624__SBML_DOT]SBML_DOT__peg_._1111.
- CTP + 1,2-diisohexadecanoyl-sn-glycerol 3-phosphate <-> PPi + H+ + CDP-1,2-diisohexadecanoylglycerol in the cytosol. isohexadecanoyl-phosphatidate cytidylyltransferase (EC 2.7.7.41), encoded by 1624__SBML_DOT]SBML_DOT__peg_._1039.
- 24 ATP + 24 D-Alanine + Palmitoyllipoteichoic acid (n=24), linked, unsubstituted -> 24 PPi + 24 AMP + 48 H+ + Palmitoyllipoteichoic acid (n=24), linked, D-alanine substituted in the cytosol. palmitoyl-lipoteichoic acid synthesis (n=24), unlinked, D-alanine substituted, encoded by 1624__SBML_DOT]SBML_DOT__peg_._1118.
- 24 ATP + 24 D-Alanine + Isohexadecanoyllipoteichoic acid (n=24), linked, unsubstituted -> 24 PPi + 24 AMP + 48 H+ + Isohexadecanoyllipoteichoic acid (n=24), linked, D-alanine substituted in the cytosol. isohexadecanoyl-lipoteichoic acid synthesis (n=24), unlinked, D-alanine substituted, encoded by 1624__SBML_DOT]SBML_DOT__peg_._1118.
- UDP-glucosamine <-> UDP-galactosamine in the cytosol. UDPglucosamine 4-epimerase (EC 5.1.3.16), encoded by 1624__SBML_DOT]SBML_DOT__peg_._1891 or 1624__SBML_DOT]SBML_DOT__peg_._2217 or 1624__SBML_DOT]SBML_DOT__peg_._275 or 1624__SBML_DOT]SBML_DOT__peg_._33.
- H2O + 1,3-Bisphospho-D-glycerate -> Phosphate + H+ + 3-Phosphoglycerate in the cytosol. 3-Phospho-D-glyceroyl phosphate phosphohydrolase (EC 3.6.1.7), encoded by 1624__SBML_DOT]SBML_DOT__peg_._920.
- H2O + Arbutin-6P <-> D-glucose-6-phosphate + Quinol in the cytosol. Arbutin 6-phosphate glucohydrolase (EC 3.2.1.86), encoded by 1624__SBML_DOT]SBML_DOT__peg_._29 or 1624__SBML_DOT]SBML_DOT__peg_._409.
- H2O + Salicin-6P -> D-glucose-6-phosphate + Saligenin in the cytosol. 6-phospho-beta-glucosidase, encoded by 1624__SBML_DOT]SBML_DOT__peg_._29 or 1624__SBML_DOT]SBML_DOT__peg_._409.
- ATP + Phycite <-> ADP + D-Erythritol 4-phosphate in the cytosol. ATP:erythritol 4-phosphotransferase (EC 2.7.1.27), encoded by 1624__SBML_DOT]SBML_DOT__peg_._640.
- hexadecanoyl-acp + Malonyl-acyl-carrierprotein- -> CO2 + ACP + 3-Oxooctodecanoyl-ACP in the cytosol. 3-Oxooctodecanoyl-ACP:malonyl-[acyl-carrier-protein] C-acyltransferase (decarboxylating) (EC 2.3.1.0), encoded by (1624__SBML_DOT]SBML_DOT__peg_._1068 or 1624__SBML_DOT]SBML_DOT__peg_._990) and 1624__SBML_DOT]SBML_DOT__peg_._1064.
- H2O + 5-Hydroxyisourate -> CO2 + H+ + (R)-Allantoin in the cytosol. rxn04132, no gene assigned.
- ATP + Viomycin <-> ADP + H+ + O-Phosphoviomycin in the cytosol. ATP:viomycin O-phosphotransferase (EC 2.7.1.103), encoded by 1624__SBML_DOT]SBML_DOT__peg_._1111.
- ATP + 1,2-Dianteisopentadecanoyl-sn-glycerol <-> ADP + 1,2-dianteisopentadecanoyl-sn-glycerol 3-phosphate in the cytosol. anteisopentadecanoyl-Diacylglycerol kinase (EC 2.7.1.107), encoded by 1624__SBML_DOT]SBML_DOT__peg_._1111.
- CTP + 1,2-dianteisopentadecanoyl-sn-glycerol 3-phosphate <-> PPi + H+ + CDP-1,2-dianteisopentadecanoylglycerol in the cytosol. anteisopentadecanoyl-phosphatidate cytidylyltransferase (EC 2.7.7.41), encoded by 1624__SBML_DOT]SBML_DOT__peg_._1039.
- 24 ATP + 24 D-Alanine + Anteisopentadecanoyllipoteichoic acid (n=24), linked, unsubstituted -> 24 PPi + 24 AMP + 47 H+ + Anteisopentadecanoyllipoteichoic acid (n=24), linked, D-alanine substituted in the cytosol. anteisopentadecanoyl-lipoteichoic acid synthesis (n=24), unlinked, D-alanine substituted, encoded by 1624__SBML_DOT]SBML_DOT__peg_._1118.
- ATP + Protein histidine <-> ADP + H+ + Protein N-pros-phosphohistidine in the cytosol. ATP:protein-L-histidine N(pi)-phosphotransferase (EC 2.7.13.1), encoded by 1624__SBML_DOT]SBML_DOT__peg_._1620 or 1624__SBML_DOT]SBML_DOT__peg_._336.
- L-Serine + Selenohomocysteine <-> H2O + Selenocystathionine in the cytosol. L-Serine hydro-lyase (adding homocysteine) (EC 4.2.1.22), encoded by 1624__SBML_DOT]SBML_DOT__peg_._1655.
- CMP-N-acetylneuraminate + GM2 <-> CMP + H+ + GD2 in the cytosol. rxn06750 (EC 2.4.99.8), encoded by 1624__SBML_DOT]SBML_DOT__peg_._931.
- NADH + H+ + 4-methyl-trans-pent-2-enoyl-ACP -> NAD + 4-methyl-pentanoyl-ACP in the cytosol. 4-methyl-trans-pent-2-enoyl-ACP:NAD+ oxidoreductase (A-specific) (EC 1.3.1.0), encoded by 1624__SBML_DOT]SBML_DOT__peg_._1058.
- Malonyl-acyl-carrierprotein- + 4-methyl-pentanoyl-ACP -> CO2 + ACP + 6-methyl-3-oxo-heptanoyl-ACP in the cytosol. 4-methyl-pentanoyl-ACP:malonyl-[acyl-carrier-protein] C-acyltransferase (decarboxylating) (EC 2.3.1.0), encoded by (1624__SBML_DOT]SBML_DOT__peg_._1068 or 1624__SBML_DOT]SBML_DOT__peg_._990) and 1624__SBML_DOT]SBML_DOT__peg_._1064.
- NADH + H+ + 12-methyl-trans-tridec-2-enoyl-ACP -> NAD + 12-methyl-tridecanoyl-ACP in the cytosol. 12-methyl-trans-tridec-2-enoyl-ACP:NAD+ oxidoreductase (A-specific) (EC 1.3.1.0), encoded by 1624__SBML_DOT]SBML_DOT__peg_._1058.
- Malonyl-acyl-carrierprotein- + 12-methyl-tridecanoyl-ACP -> CO2 + ACP + 14-methyl-3-oxo-pentadecanoyl-ACP in the cytosol. 12-methyl-tridecanoyl-ACP:malonyl-[acyl-carrier-protein] C-acyltransferase (decarboxylating) (EC 2.3.1.0), encoded by (1624__SBML_DOT]SBML_DOT__peg_._1068 or 1624__SBML_DOT]SBML_DOT__peg_._990) and 1624__SBML_DOT]SBML_DOT__peg_._1064.
- Protein serine <-> [Protein]-D-serine in the cytosol. [Protein]-L-serine epimerase (EC 5.1.1.16), encoded by 1624__SBML_DOT]SBML_DOT__peg_._2014.
- CMP-N-acetylneuraminate + alpha-N-Acetylneuraminyl-2,3-beta-D-galactosyl-R <-> CMP + H+ + alpha-N-Acetylneuraminyl-2,8-alpha-N-acetylneuraminyl-2,3-beta-D- galactosyl-R in the cytosol. CMP-N-acetylneuraminate:alpha-N-acetylneuraminyl-2,3-beta-D-galactoside alpha-2,8-N-acetylneuraminyltransferase (EC 2.4.99.8), encoded by 1624__SBML_DOT]SBML_DOT__peg_._931.
- H2O + S-Methyl-3-phospho-1-thio-D-glycerate <-> Phosphate + H+ + S-Methyl-1-thio-D-glycerate in the cytosol. S-Methyl-3-phospho-1-thio-D-glycerate phosphohydrolase (EC 3.1.3.14), encoded by 1624__SBML_DOT]SBML_DOT__peg_._2328.
- 3-Lysolecithin <-> 2-Lysolecithin in the cytosol. Lysolecithin 2,3-acylmutase (EC 5.4.1.1), encoded by 1624__SBML_DOT]SBML_DOT__peg_._2154 or 1624__SBML_DOT]SBML_DOT__peg_._2339.
- NAD + 3-Hydroxyisobutyrate <-> NADH + H+ + 3-Oxo-2-methylpropanoate in the cytosol. 3-Hydroxy-2-methylpropanoate:NAD+ oxidoreductase (EC 1.1.1.31), encoded by 1624__SBML_DOT]SBML_DOT__peg_._1305.
- NAD + Dihydrolipoamide <-> NADH + H+ + Lipoamide in the cytosol. Dihydrolipoamide:NAD+ oxidoreductase (EC 1.8.1.4), encoded by 1624__SBML_DOT]SBML_DOT__peg_._59 or 1624__SBML_DOT]SBML_DOT__peg_._1614.
- ATP + 1,2-Diacyl-sn-glycerol didodecanoyl <-> ADP + 1,2-didodecanoyl-sn-glycerol 3-phosphate in the cytosol. diacylglycerol kinase (n-C12:0) (EC 2.7.1.107), encoded by 1624__SBML_DOT]SBML_DOT__peg_._1111.
- CTP + 1,2-didodecanoyl-sn-glycerol 3-phosphate <-> PPi + H+ + CDP-1,2-didodecanoylglycerol in the cytosol. CDP-diacylglycerol synthetase (n-C12:0) (EC 2.7.7.41), encoded by 1624__SBML_DOT]SBML_DOT__peg_._1039.
- H2O + cellobiose 6-phoshate -> D-Glucose + D-glucose-6-phosphate in the cytosol. 6-phospho-beta-D-glucosyl-(1->4)-D-glucose 6-phosphoglucohydrolase (EC 3.2.1.86), encoded by (1624__SBML_DOT]SBML_DOT__peg_._29 or 1624__SBML_DOT]SBML_DOT__peg_._409) or (1624__SBML_DOT]SBML_DOT__peg_._29 or 1624__SBML_DOT]SBML_DOT__peg_._409).
- NADH + H+ + 8-methyl-trans-non-2-enoyl-ACP -> NAD + 8-methyl-nonanoyl-ACP in the cytosol. 8-methyl-trans-non-2-enoyl-ACP:NAD+ oxidoreductase (A-specific) (EC 1.3.1.0), encoded by 1624__SBML_DOT]SBML_DOT__peg_._1058.
- Malonyl-acyl-carrierprotein- + 8-methyl-nonanoyl-ACP -> CO2 + ACP + 10-methyl-3-oxo-undecanoyl-ACP in the cytosol. 8-methyl-nonanoyl-ACP:malonyl-[acyl-carrier-protein] C-acyltransferase (decarboxylating) (EC 2.3.1.0), encoded by (1624__SBML_DOT]SBML_DOT__peg_._1068 or 1624__SBML_DOT]SBML_DOT__peg_._990) and 1624__SBML_DOT]SBML_DOT__peg_._1064.
- ATP + NH3 + Undecaprenyl-diphospho-N-acetylmuramoyl--N-acetylglucosamine-L-ala-D-glu-meso-2-6-diaminopimeloyl-D-ala-D-ala -> ADP + Phosphate + H+ + Undecaprenyl-diphospho-N-acetylmuramoyl-(N-acetylglucosamine)-L-alanyl-D-glutaminyl-meso-2,6-diaminopimeloyl-D-alanyl-D-alanine in the cytosol. Undecaprenyl-diphospho-N-acetylmuramoyl-(N-acetylglucosamine)- (EC 6.3.1.2), encoded by 1624__SBML_DOT]SBML_DOT__peg_._952.
- AMP + Triphosphate <-> ADP + PPi in the cytosol. adenylate kinase (Inorganic triphosphate), encoded by 1624__SBML_DOT]SBML_DOT__peg_._2404.
- H2O + 5-Hydroxyisourate -> CO2 + H+ + Allantoin in the cytosol. rxn04133, no gene assigned.
- DOC <-> 20-Hydroxy-3-oxopregn-4-en-21-al in the cytosol. 11-Deoxycorticosterone ketol-isomerase (EC 5.3.1.21), encoded by 1624__SBML_DOT]SBML_DOT__peg_._271.
- H2O + Acetamide -> NH3 + Acetate in the cytosol. Acetamide amidohydrolase (EC 3.5.1.4), encoded by 1624__SBML_DOT]SBML_DOT__peg_._249.
- H2O2 + trdrd -> 2 H2O + trdox in the cytosol. hydrogen peroxide reductase (thioredoxin) (EC 1.11.1.-), encoded by Thioredoxin or Thioredoxin.
- NADH + H+ + trans-Octodec-2-enoyl-ACP -> NAD + Octodecanoyl-ACP in the cytosol. trans-Octodec-2-enoyl-ACP:NAD+ oxidoreductase (A-specific) (EC 1.3.1.0), encoded by 1624__SBML_DOT]SBML_DOT__peg_._1058.
- ATP + 1,2-Diisotetradecanoyl-sn-glycerol <-> ADP + 1,2-diisotetradecanoyl-sn-glycerol 3-phosphate in the cytosol. isotetradecanoyl-Diacylglycerol kinase (EC 2.7.1.107), encoded by 1624__SBML_DOT]SBML_DOT__peg_._1111.
- CTP + 1,2-diisotetradecanoyl-sn-glycerol 3-phosphate <-> PPi + H+ + CDP-1,2-diisotetradecanoylglycerol in the cytosol. isotetradecanoyl-phosphatidate cytidylyltransferase (EC 2.7.7.41), encoded by 1624__SBML_DOT]SBML_DOT__peg_._1039.
- CMP-N-acetylneuraminate + GM1 <-> CMP + H+ + GD1b in the cytosol. rxn06759 (EC 2.4.99.8), encoded by 1624__SBML_DOT]SBML_DOT__peg_._931.
- ATP + 1,2-Diacyl-sn-glycerol ditetradecanoyl <-> ADP + 1,2-ditetradecanoyl-sn-glycerol 3-phosphate in the cytosol. diacylglycerol kinase (n-C14:0) (EC 2.7.1.107), encoded by 1624__SBML_DOT]SBML_DOT__peg_._1111.
- CTP + 1,2-ditetradecanoyl-sn-glycerol 3-phosphate <-> PPi + H+ + CDP-1,2-ditetradecanoylglycerol in the cytosol. CDP-diacylglycerol synthetase (n-C14:0) (EC 2.7.7.41), encoded by 1624__SBML_DOT]SBML_DOT__peg_._1039.
- 2-Dehydropantoate <-> Formaldehyde + 3-Methyl-2-oxobutanoate in the cytosol. 2-dehydropantoate formaldehyde-lyase (3-methyl-2-oxobutanoate-forming) (EC 2.1.2.11, 4.1.2.12), encoded by 1624__SBML_DOT]SBML_DOT__peg_._1516.
- NAD + Formaldehyde + Mycothiol <-> NADH + H+ + S-Formylmycothiol in the cytosol. formaldehyde:NAD+ oxidoreductase (mycothiol-formylating) (EC 1.2.1.-, 1.2.1.66), encoded by 1624__SBML_DOT]SBML_DOT__peg_._1212.
- ATP + 1,2-Diacyl-sn-glycerol dihexadec-9-enoyl <-> ADP + 1,2-dihexadec-9-enoyl-sn-glycerol 3-phosphate in the cytosol. diacylglycerol kinase (n-C16:1) (EC 2.7.1.107), encoded by 1624__SBML_DOT]SBML_DOT__peg_._1111.
- CTP + 1,2-dihexadec-9-enoyl-sn-glycerol 3-phosphate <-> PPi + H+ + CDP-1,2-dihexadec-9-enoylglycerol in the cytosol. CDP-diacylglycerol synthetase (n-C16:1) (EC 2.7.7.41), encoded by 1624__SBML_DOT]SBML_DOT__peg_._1039.
- UDP-glucose + 1,2-Diacyl-sn-glycerol dioctadecanoyl -> UDP + Monoglucosyl-1,2 distearoylglycerol in the cytosol. stearoyl-UDP-glucosyltransferase (monoglucosyl), no gene assigned.
- UDP-glucose + Monoglucosyl-1,2 distearoylglycerol -> UDP + Diglucosyl-1,2 distearoylglycerol in the cytosol. stearoyl-UDP-glucosyltransferase (diglucosyl), no gene assigned.
- 24 CDPglycerol + Diglucosyl-1,2 distearoylglycerol -> 24 CMP + 24 H+ + Stearoyllipoteichoic acid (n=24), linked, unsubstituted in the cytosol. stearoyl-lipoteichoic acid synthesis (n=24), linked, unsubstituted (EC 2.7.8.12), no gene assigned.
- 24 ATP + 24 D-Alanine + Stearoyllipoteichoic acid (n=24), linked, unsubstituted -> 24 PPi + 24 AMP + 48 H+ + Stearoyllipoteichoic acid (n=24), linked, D-alanine substituted in the cytosol. stearoyl-lipoteichoic acid synthesis (n=24), unlinked, D-alanine substituted, encoded by 1624__SBML_DOT]SBML_DOT__peg_._1118.
- 24 UDP-N-acetylglucosamine + Stearoyllipoteichoic acid (n=24), linked, unsubstituted -> 24 UDP + Stearoyllipoteichoic acid (n=24), linked, N-acetyl-D-glucosamine in the cytosol. stearoyl-lipoteichoic acid synthesis (n=24), linked, N-acetylglucosamine substituted (EC 2.7.8.-), no gene assigned.
- 24 UDP-glucose + Stearoyllipoteichoic acid (n=24), linked, unsubstituted -> 24 UDP + Stearoyllipoteichoic acid (n=24), linked, glucose substituted in the cytosol. stearoyl-lipoteichoic acid synthesis (n=24), linked, glucose substituted (EC 2.4.1.52), no gene assigned.
- UDP-glucose + 1,2-Dianteisoheptadecanoyl-sn-glycerol -> UDP + Monoglucosyl-1,2 dianteisoheptadecanoylglycerol in the cytosol. anteisoheptadecanoyl-UDP-glucosyltransferase (monoglucosyl), no gene assigned.
- UDP-glucose + Monoglucosyl-1,2 dianteisoheptadecanoylglycerol -> UDP + Diglucosyl-1,2 dianteisoheptadecanoylglycerol in the cytosol. anteisoheptadecanoyl-UDP-glucosyltransferase (diglucosyl), no gene assigned.
- 24 CDPglycerol + Diglucosyl-1,2 dianteisoheptadecanoylglycerol -> 24 CMP + 24 H+ + Anteisoheptadecanoyllipoteichoic acid (n=24), linked, unsubstituted in the cytosol. anteisoheptadecanoyl-lipoteichoic acid synthesis (n=24), linked, unsubstituted (EC 2.7.8.12), no gene assigned.
- 24 ATP + 24 D-Alanine + Anteisoheptadecanoyllipoteichoic acid (n=24), linked, unsubstituted -> 24 PPi + 24 AMP + 48 H+ + Anteisoheptadecanoyllipoteichoic acid (n=24), linked, D-alanine substituted in the cytosol. anteisoheptadecanoyl-lipoteichoic acid synthesis (n=24), unlinked, D-alanine substituted, encoded by 1624__SBML_DOT]SBML_DOT__peg_._1118.
- 24 UDP-N-acetylglucosamine + Anteisoheptadecanoyllipoteichoic acid (n=24), linked, unsubstituted -> 24 UDP + Anteisoheptadecanoyllipoteichoic acid (n=24), linked, N-acetyl-D-glucosamine in the cytosol. anteisoheptadecanoyl-lipoteichoic acid synthesis (n=24), linked, N-acetylglucosamine substituted (EC 2.7.8.-), no gene assigned.
- 24 UDP-glucose + Anteisoheptadecanoyllipoteichoic acid (n=24), linked, unsubstituted -> 24 UDP + Anteisoheptadecanoyllipoteichoic acid (n=24), linked, glucose substituted in the cytosol. anteisoheptadecanoyl-lipoteichoic acid synthesis (n=24), linked, glucose substituted (EC 2.4.1.52), no gene assigned.
- O2 + 2 2-Octaprenylphenol -> 2 2-Octaprenyl-6-hydroxyphenol in the cytosol. 2-octaprenylphenol hydroxylase, no gene assigned.
- H+ + ocdca + Glycerophosphoglycerol -> H2O + 1-Acyl-sn-glycero-3-phosphoglycerol octadecanoyl in the cytosol. Lysophospholipase L1 (2-acylglycerophosphoglycerol, n-C18:0) (periplasm) (EC 3.1.1.5), no gene assigned.
- H+ + ocdca + 1-Acyl-sn-glycero-3-phosphoglycerol octadecanoyl -> H2O + Phosphatidylglycerol dioctadecanoyl in the cytosol. Phospholipase A2 (phosphatidylglycerol, n-C18:0) (periplasm) (EC 3.1.1.4), no gene assigned.
- 2 Phosphatidylglycerol dioctadecanoyl -> Glycerol + Stearoylcardiolipin (B. subtilis) in the cytosol. stearoyl-cardiolipin synthase, no gene assigned.
- 45 CDPglycerol + N-Acetyl-beta-D-mannosaminyl-1,4-N-acetyl-D- glucosaminyldiphosphoundecaprenol -> 45 CMP + 45 H+ + Prenol-45n teichoic acid in the cytosol. CDP-glycerol:poly(glycerophosphate) glycerophosphotransferase (EC 2.7.8.12), no gene assigned.
- 45 ATP + 45 D-Alanine + Prenol-45n teichoic acid -> 45 PPi + 45 AMP + 90 H+ + Prenol-45n teichoic acid-alanine substituted in the cytosol. D-alanine-poly(phosphoribitol) ligase (EC 6.1.1.13), encoded by (1624__SBML_DOT]SBML_DOT__peg_._1116 or 1624__SBML_DOT]SBML_DOT__peg_._1668) and 1624__SBML_DOT]SBML_DOT__peg_._1115 and 1624__SBML_DOT]SBML_DOT__peg_._1118.
- 45 UDP-glucose + Prenol-45n teichoic acid -> 45 UDP + Prenol-45n teichoic acid-glucose substituted in the cytosol. Poly(glycerol-phosphate) alpha-glucosyltransferase (EC 2.4.1.52), no gene assigned.
- UDP-glucose + 1,2-Diisoheptadecanoyl-sn-glycerol -> UDP + Monoglucosyl-1,2 diisoheptadecanoylglycerol in the cytosol. isoheptadecanoyl-UDP-glucosyltransferase (monoglucosyl), no gene assigned.
- UDP-glucose + Monoglucosyl-1,2 diisoheptadecanoylglycerol -> UDP + Diglucosyl-1,2 diisoheptadecanoylglycerol in the cytosol. isoheptadecanoyl-UDP-glucosyltransferase (diglucosyl), no gene assigned.
- 24 CDPglycerol + Diglucosyl-1,2 diisoheptadecanoylglycerol -> 24 CMP + 24 H+ + Isoheptadecanoyllipoteichoic acid (n=24), linked, unsubstituted in the cytosol. isoheptadecanoyl-lipoteichoic acid synthesis (n=24), linked, unsubstituted (EC 2.7.8.12), no gene assigned.
- 24 ATP + 24 D-Alanine + Isoheptadecanoyllipoteichoic acid (n=24), linked, unsubstituted -> 24 PPi + 24 AMP + 48 H+ + Isoheptadecanoyllipoteichoic acid (n=24), linked, D-alanine substituted in the cytosol. isoheptadecanoyl-lipoteichoic acid synthesis (n=24), unlinked, D-alanine substituted, encoded by 1624__SBML_DOT]SBML_DOT__peg_._1118.
- 24 UDP-N-acetylglucosamine + Isoheptadecanoyllipoteichoic acid (n=24), linked, unsubstituted -> 24 UDP + Isoheptadecanoyllipoteichoic acid (n=24), linked, N-acetyl-D-glucosamine in the cytosol. isoheptadecanoyl-lipoteichoic acid synthesis (n=24), linked, N-acetylglucosamine substituted (EC 2.7.8.-), no gene assigned.
- 24 UDP-glucose + Isoheptadecanoyllipoteichoic acid (n=24), linked, unsubstituted -> 24 UDP + Isoheptadecanoyllipoteichoic acid (n=24), linked, glucose substituted in the cytosol. isoheptadecanoyl-lipoteichoic acid synthesis (n=24), linked, glucose substituted (EC 2.4.1.52), no gene assigned.
- H+ + Glycerophosphoethanolamine + ocdca -> H2O + 2-Acyl-sn-glycero-3-phosphoethanolamine (n-C18:0) in the cytosol. Lysophospholipase L2 (2-acylglycerophosphoethanolamine, n-C18:0) (EC 3.1.1.5), no gene assigned.
- H+ + ocdca + 2-Acyl-sn-glycero-3-phosphoethanolamine (n-C18:0) -> H2O + phosphatidylethanolamine dioctadecanoyl in the cytosol. Phospholipase A1 (phosphatidylethanolamine, n-C18:0) (periplasm) (EC 3.1.1.32), no gene assigned.
- H2O + Adenosine 3-5-bisphosphate -> Phosphate + AMP in the cytosol. Adenosine 3',5'-bisphosphate 3'-phosphohydrolase (EC 3.1.3.7), no gene assigned.
- O2 + 2-Octaprenyl-6-methoxyphenol -> H2O + 2-Octaprenyl-6-methoxy-1,4-benzoquinone in the cytosol. 2-octaprenyl-6-methoxyphenol hydroxylase, no gene assigned.
- H2O + 30 UDP-glucose + 30 UDP-N-acetyl-D-galactosamine -> 30 UDP + 30 H+ + 30 UMP + tcam in the cytosol. TECA4S, no gene assigned.
- 2 H2O + 2 Tiglyl-CoA -> O2 + 2 2-Methylbutyryl-CoA in the cytosol. (S)-2-methylbutanoyl-CoA:oxygen 2,3-oxidoreductase (EC 1.3.99.2), no gene assigned.
- ATP + H2CO3 + Holo-[carboxylase] <-> ADP + Phosphate + H+ + Carboxybiotin-carboxyl-carrier protein in the cytosol. biotin-carboxyl-carrier-protein:carbon-dioxide ligase (ADP-forming) (EC 6.3.4.14), encoded by 1624__SBML_DOT]SBML_DOT__peg_._1061 and 1624__SBML_DOT]SBML_DOT__peg_._1063 and 1624__SBML_DOT]SBML_DOT__peg_._1198.
- Acetyl-CoA + Carboxybiotin-carboxyl-carrier protein -> Malonyl-CoA + Holo-[carboxylase] in the cytosol. Acetyl-CoA:carbon-dioxide ligase (ADP-forming) (EC 6.4.1.2), encoded by 1624__SBML_DOT]SBML_DOT__peg_._1059 and 1624__SBML_DOT]SBML_DOT__peg_._1060.
- NADH + H+ + Menaquinone 8 -> NAD + Menaquinol 8 in the cytosol. NADH dehydrogenase (menaquinone-8 & 0 protons) (EC 1.6.5.3), encoded by 1624__SBML_DOT]SBML_DOT__peg_._1307 or 1624__SBML_DOT]SBML_DOT__peg_._1966 or 1624__SBML_DOT]SBML_DOT__peg_._263.
- ADPglucose + glycogen(n-1) <-> ADP + Glycogen in the cytosol. glycogen synthase (ADPGlc) (EC 2.4.1.21), encoded by 1624__SBML_DOT]SBML_DOT__peg_._1858.
- Phosphate + Glycogen <-> Glucose-1-phosphate + glycogen(n-1) in the cytosol. 1,4-alpha-glucan-branching enzyme, encoded by 1624__SBML_DOT]SBML_DOT__peg_._1859.
- L-Lactate + Menaquinone 8 -> Pyruvate + Menaquinol 8 in the cytosol. L-Lactate dehydrogenase (menaquinone) (EC 1.1.2.3), encoded by 1624__SBML_DOT]SBML_DOT__peg_._1360 or 1624__SBML_DOT]SBML_DOT__peg_._1451 or 1624__SBML_DOT]SBML_DOT__peg_._600.
- NADH + CO2 + PPi + H+ + 2dmmq7 -> NAD + 1-4-Dihydroxy-2-naphthoate + all-trans-Heptaprenyl diphosphate in the cytosol. 1,4-dihydroxy-2-naphthoate octaprenyltransferase, no gene assigned.
- Isopentenyldiphosphate + all-trans-Heptaprenyl diphosphate -> PPi + H+ + Farnesylfarnesylgeraniol in the cytosol. rxn12008 (EC 2.5.1.-), no gene assigned.
- S-Adenosyl-homocysteine + H+ + Menaquinone 7 -> S-Adenosyl-L-methionine + 2dmmq7 in the cytosol. S-adenosylmethione:2-demthylmenaquinone methyltransferase (menaquinone 7), no gene assigned.
- S-Adenosyl-L-methionine + 2-Demethylmenaquinone 8 -> S-Adenosyl-homocysteine + H+ + Menaquinone 8 in the cytosol. S-adenosylmethione:2-demethylmenaquinone methyltransferase, no gene assigned.